Path2Models BMID000000141367: One carbon pool by folate
Organism: Methanobrevibacter ruminantium (strain ATCC 35063 / DSM 1093 / JCM 13430 / M1)
15 reactions and 8 genes.
The model assigns no subsystems; reactions are grouped by the KEGG pathway of their KEGG reaction, so a group may be only a fragment of its pathway. Arrows are two-way because the pipeline did not curate directions.

1. 5,10-Methylenetetrahydrofolate:dUMP C-methyltransferase, EC 2.1.1.45
   (6R)-5,10-methylenetetrahydrofolate + dUMP <=> dTMP + dihydrofolate(2-)  (intracellular)
   Genes: MRU_RS10575 [mru_2105] or MetaCyc_GHDG_2167_MONOMER
   KEGG R02101

2. 5,10-Methylenetetrahydrofolate:glycine hydroxymethyltransferase, EC 2.1.2.1
   (6R)-5,10-methylenetetrahydrofolate + H2O + glycine <=> L-serine + (6S)-5,6,7,8-tetrahydrofolate  (intracellular)
   Genes: glyA [mru_0122] or MetaCyc_GHDG_123_MONOMER
   KEGG R00945

3. 5-Methyltetrahydrofolate:L-homocysteine S-methyltransferase, EC 2.1.1.13, 2.1.1.14
   L-methionine zwitterion + (6S)-5,6,7,8-tetrahydrofolate <=> homocysteine zwitterion + 5-methyltetrahydrofolate(2-)  (intracellular)
   Genes: MRU_RS08110 [mru_1620]
   KEGG R00946

4. Trimethylsulfonium:tetrahydrofolate N-methyltransferase, EC 2.1.1.19
   H(+) + 5-methyltetrahydrofolate(2-) + dimethyl sulfide <=> trimethylsulfonium + (6S)-5,6,7,8-tetrahydrofolate  (intracellular)
   KEGG R02573

5. 10-Formyltetrahydrofolate:5'-phosphoribosyl-5-amino-4-imidazolecarboxamide formyltransferase, EC 2.1.2.3
   10-formyltetrahydrofolate(2-) + 5-amino-1-(5-phospho-D-ribosyl)imidazole-4-carboxamide(2-) <=> 5-formamido-1-(5-phospho-D-ribosyl)imidazole-4-carboxamide(2-) + (6S)-5,6,7,8-tetrahydrofolate  (intracellular)
   Genes: MRU_RS03045 [mru_0595] or MetaCyc_GHDG_625_MONOMER
   KEGG R04560

6. 5,10-Methylenetetrahydrofolate:D-alanine 2-hydroxymethyltransferase, EC 2.1.2.7
   D-alanine zwitterion + (6R)-5,10-methylenetetrahydrofolate + H2O <=> 2-methylserine zwitterion + (6S)-5,6,7,8-tetrahydrofolate  (intracellular)
   Genes: glyA [mru_0122]
   KEGG R01225

7. S-aminomethyldihydrolipoylprotein:(6S)-tetrahydrofolate aminomethyltransferase (ammonia-forming), EC 2.1.2.10
   NH4(+) + dihydrolipoylprotein + (6R)-5,10-methylenetetrahydrofolate <=> (6S)-5,6,7,8-tetrahydrofolate + S(8)-aminomethyldihydrolipoylprotein  (intracellular)
   Genes: glyA [mru_0122]
   KEGG R04125

8. 10-Formyltetrahydrofolate amidohydrolase, EC 3.5.1.10
   H2O + 10-formyltetrahydrofolate(2-) <=> H(+) + formate + (6S)-5,6,7,8-tetrahydrofolate  (intracellular)
   KEGG R00944

9. Formate:tetrahydrofolate ligase (ADP-forming), EC 3.5.4.9, 6.3.4.3
   ATP + formate + (6S)-5,6,7,8-tetrahydrofolate <=> 10-formyltetrahydrofolate(2-) + ADP + phosphate  (intracellular)
   KEGG R00943

10. 5,10-Methenyltetrahydrofolate 5-hydrolase (decyclizing), EC 3.5.4.9, 6.3.4.3
   H2O + (6R)-5,10-methenyltetrahydrofolate <=> H(+) + 10-formyltetrahydrofolate(2-)  (intracellular)
   KEGG R01655

11. 5-methyltetrahydrofolate:NAD+ oxidoreductase, EC 1.5.1.20
   H(+) + NADH(2-) + (6R)-5,10-methylenetetrahydrofolate <=> 5-methyltetrahydrofolate(2-) + NAD(+)  (intracellular)
   KEGG R07168

12. 5-methyltetrahydrofolate:ferredoxin oxidoreductase, EC 1.5.7.1
   2 H(+) + 2 reduced ferredoxin + (6R)-5,10-methylenetetrahydrofolate <=> 2 oxidized ferredoxin + 5-methyltetrahydrofolate(2-)  (intracellular)
   KEGG R01217

13. 5,10-methylenetetrahydrofolate:NAD+ oxidoreductase, EC 1.5.1.15, 1.5.1.5
   (6R)-5,10-methylenetetrahydrofolate + NAD(+) <=> NADH(2-) + (6R)-5,10-methenyltetrahydrofolate  (intracellular)
   KEGG R01218

14. 5-Formyltetrahydrofolate cyclo-ligase (ADP-forming), EC 6.3.3.2
   H(+) + ATP + 5-Formyltetrahydrofolate <=> H(+) + (6R)-5,10-methenyltetrahydrofolate + ADP + phosphate  (intracellular)
   Genes: MRU_RS03720 [mru_0734]
   KEGG R02301

15. 5,10-methylenetetrahydrofolate:NADP+ oxidoreductase, EC 1.5.1.5
   (6R)-5,10-methylenetetrahydrofolate + NADP(+) <=> (6R)-5,10-methenyltetrahydrofolate + NADPH  (intracellular)
   KEGG R01220

Genes: MRU_RS10575, MetaCyc_GHDG_2167_MONOMER, glyA, MetaCyc_GHDG_123_MONOMER, MRU_RS03720, MRU_RS08110, MRU_RS03045, MetaCyc_GHDG_625_MONOMER